One subsystem of Gut microbiome atlas model msp_0161, a genome-scale metabolic model of [Eubacterium] sp. CAG:248 (metagenomic species pangenome msp_0161): 13 reactions.
The model file names no subsystems; reactions are grouped by the subsystem or pathway that their identifiers have in BiGG, VMH, KEGG or MetaCyc, so a group may be only a fragment of its pathway.

1. rxn00735, EC 1.1.1.85
   NADH + CO2 + 2-Oxobutyrate ⇌ NAD + D-erythro-3-Methylmalate  (cytosol)

2. rxn02751
   H2O + Citraconate ⇌ D-erythro-3-Methylmalate  (cytosol)

3. L-Valine:pyruvate aminotransferase, EC 2.6.1.66
   Pyruvate + L-Valine ⇌ L-Alanine + 3-Methyl-2-oxobutanoate  (cytosol)

4. 3-Carboxy-3-hydroxy-4-methylpentanoate 3-methyl-2-oxobutanoate-lyase, EC 2.3.3.13, 4.1.3.12
   H2O + Acetyl-CoA + 3-Methyl-2-oxobutanoate → CoA + H+ + 2-Isopropylmalate  (cytosol)

5. 2-Isopropylmalate hydro-lyase, EC 4.2.1.33
   2-Isopropylmalate ⇌ H2O + 2-Isopropylmaleate  (cytosol)

6. 3-Isopropylmalate hydro-lyase, EC 4.2.1.33
   3-Isopropylmalate ⇌ H2O + 2-Isopropylmaleate  (cytosol)

7. (R)-2-Methylmalate hydro-lyase, EC 4.2.1.35
   D-Citramalate ⇌ H2O + Citraconate  (cytosol)

8. 3-Isopropylmalate:NAD+ oxidoreductase, EC 1.1.1.85
   NAD + 3-Isopropylmalate ⇌ NADH + H+ + 2-isopropyl-3-oxosuccinate  (cytosol)

9. (R)-2,3-Dihydroxy-3-methylbutanoate:NADP+ oxidoreductase, EC 1.1.1.86
   NADPH + H+ + 2-Oxo-3-hydroxyisovalerate → NADP + 2,3-Dihydroxy-isovalerate  (cytosol)

10. 2-aceto-2-hydroxybutanoate synthase, EC 4.1.3.18
   Pyruvate + H+ + 2-Oxobutyrate → CO2 + 2-Aceto-2-hydroxybutanoate  (cytosol)

11. (S)-2-Aceto-2-hydroxybutanoate:NADP+ oxidoreductase (isomerizing), EC 1.1.1.86, 5.4.99.3
   2-Aceto-2-hydroxybutanoate ⇌ (R)-3-Hydroxy-3-methyl-2-oxopentanoate  (cytosol)

12. (R)-2,3-Dihydroxy-3-methylpentanoate:NADP+ oxidoreductase, EC 1.1.1.86
   NADPH + H+ + (R)-3-Hydroxy-3-methyl-2-oxopentanoate → NADP + 2,3-Dihydroxy-3-methylvalerate  (cytosol)

13. (R)-2,3-Dihydroxy-3-methylpentanoate hydro-lyase, EC 4.2.1.9
   2,3-Dihydroxy-3-methylvalerate → H2O + 3MOP  (cytosol)

Subsystem: Valine, leucine and isoleucine biosynthesis